A KEGG organism pathway
Organism: Morus notabilis (Eukaryotes > Plants > Eudicots > Mulberry family)
Projected from a reference pathway through KEGG orthologs, so not all of it need apply to this organism.
Only part of this genome's gene assignments is listed here. (part 4 of 5)

[Further reactions]
  N6-(delta2-Isopentenyl)-adenosine 5'-monophosphate <=> trans-Zeatin riboside monophosphate. N6-(delta2-Isopentenyl)-adenosine 5'-monophosphate + [Reduced NADPH---hemoprotein reductase] + Oxygen <=> trans-Zeatin riboside monophosphate + [Oxidized NADPH---hemoprotein reductase] + H2O (R08055). Catalysed by cytokinin trans-hydroxylase: 21392001.
  Dihydrozeatin <=> Dihydrozeatin-O-glucoside. Dihydrozeatin + UDP-glucose <=> Dihydrozeatin-O-glucoside + UDP (R08076, EC 2.4.1.-). Catalysed by UDP-glucosyltransferase 73C: 21405411, 21405413.
  N6-(Delta2-Isopentenyl)-adenine <=> Adenine. N6-(Delta2-Isopentenyl)-adenine + H2O + Acceptor <=> Adenine + 3-Methyl-2-butenal + Reduced acceptor (R05708, EC 1.5.99.12). Catalysed by cytokinin dehydrogenase: 21391993, 21399606, 21401563, 21404740, 21409908, 21409909.
  Dimethylallyl diphosphate <=> Isopentenyladenosine-5'-triphosphate. Dimethylallyl diphosphate + ATP <=> Isopentenyladenosine-5'-triphosphate + Diphosphate (R08051, EC 2.5.1.112). Catalysed by adenylate dimethylallyltransferase (cytokinin synthase): 21393340, 21398523, 21407760, 21409582.
  Isopentenyladenosine-5'-triphosphate <=> trans-Zeatin riboside triphosphate. Isopentenyladenosine-5'-triphosphate + [Reduced NADPH---hemoprotein reductase] + Oxygen <=> trans-Zeatin riboside triphosphate + [Oxidized NADPH---hemoprotein reductase] + H2O (R08053). Catalysed by cytokinin trans-hydroxylase: 21392001.
  Dimethylallyl diphosphate <=> Isoprene. Dimethylallyl diphosphate <=> Isoprene + Diphosphate (R08199, EC 4.2.3.27). Catalysed by isoprene synthase: 21401277, 21401279.
  Dimethylallyl diphosphate <=> 1-Hydroxy-2-methyl-2-butenyl 4-diphosphate. Dimethylallyl diphosphate + 2 Oxidized ferredoxin + H2O <=> 1-Hydroxy-2-methyl-2-butenyl 4-diphosphate + 2 Reduced ferredoxin + 2 H+ (R08210, EC 1.17.7.4). Catalysed by 4-hydroxy-3-methylbut-2-en-1-yl diphosphate reductase: 21409594.
  Menaquinone <=> Menaquinol. Menaquinone + H+ + NADH <=> Menaquinol + NAD+ (R02964, EC 1.6.5.2). Catalysed by NAD(P)H dehydrogenase (quinone): 21386489, 21388481, 21392388, 21404862, 21409579.
  Phylloquinol <=> Phylloquinone. Phylloquinone + NADH + H+ <=> Phylloquinol + NAD+ (R03816, EC 1.6.5.2). Catalysed by NAD(P)H dehydrogenase (quinone): 21386489, 21388481, 21392388, 21404862, 21409579.
  L-Glutamate <=> 2-Oxoglutarate. 2 L-Glutamate + NAD+ <=> L-Glutamine + 2-Oxoglutarate + NADH + H+ (R00093, EC 1.4.1.14). Catalysed by glutamate synthase (NADH): 21390250.
  2-Oxoglutarate <=> Succinyl-CoA. 2-Oxoglutarate + CoA + NAD+ <=> Succinyl-CoA + CO2 + NADH + H+ (R08549, EC 1.2.1.105). Catalysed by 2-oxoglutarate dehydrogenase E1 component: 21408089; dihydrolipoyl dehydrogenase: 21391122, 21408817; 2-oxoglutarate dehydrogenase E2 component (dihydrolipoamide succinyltransferase): 21395175.
  L-Glutamate <=> L-Glutamyl 5-phosphate. ATP + L-Glutamate <=> ADP + L-Glutamyl 5-phosphate (R00239, EC 2.7.2.11). Catalysed by delta-1-pyrroline-5-carboxylate synthetase: 21393693, 21399994.
  L-Glutamate <=> N-Acetyl-L-glutamate. Acetyl-CoA + L-Glutamate <=> CoA + N-Acetyl-L-glutamate (R00259, EC 2.3.1.1). Catalysed by glutamate N-acetyltransferase / amino-acid N-acetyltransferase: 21397885; amino-acid N-acetyltransferase: 21392713.
  N-Acetyl-L-glutamate <=> N-Acetyl-L-glutamate 5-phosphate. ATP + N-Acetyl-L-glutamate <=> ADP + N-Acetyl-L-glutamate 5-phosphate (R02649, EC 2.7.2.8). Catalysed by acetylglutamate kinase: 21398033.
  Uroporphyrinogen I <=> Coproporphyrinogen I. Uroporphyrinogen I <=> Coproporphyrinogen I + 4 CO2 (R04972, EC 4.1.1.37). Catalysed by uroporphyrinogen decarboxylase: 21395533, 21401618, 21401621.
  Coproporphyrinogen III <=> Coproporphyrin III. Coproporphyrinogen III + 3 Oxygen <=> Coproporphyrin III + 3 Hydrogen peroxide (R04178, EC 1.3.3.15). Catalysed by protoporphyrinogen/coproporphyrinogen III oxidase: 21397052, 21400623.
  Protoporphyrin <=> Magnesium protoporphyrin. ATP + Protoporphyrin + Magnesium cation + H2O <=> ADP + Orthophosphate + Magnesium protoporphyrin + 2 H+ (R03877, EC 6.6.1.1). Catalysed by magnesium chelatase subunit H: 21385082; magnesium chelatase subunit D: 21386708; magnesium chelatase subunit I: 112091061, 21389588.
  Magnesium protoporphyrin <=> Magnesium protoporphyrin monomethyl ester. S-Adenosyl-L-methionine + Magnesium protoporphyrin <=> S-Adenosyl-L-homocysteine + Magnesium protoporphyrin monomethyl ester (R04237, EC 2.1.1.11). Catalysed by magnesium-protoporphyrin O-methyltransferase: 21387478.
  Magnesium protoporphyrin monomethyl ester <=> 13(1)-Hydroxy-magnesium-protoporphyrin IX 13-monomethyl ester. Magnesium protoporphyrin monomethyl ester + NADPH + H+ + Oxygen <=> 13(1)-Hydroxy-magnesium-protoporphyrin IX 13-monomethyl ester + NADP+ + H2O (R06265, EC 1.14.13.81). Catalysed by magnesium-protoporphyrin IX monomethyl ester (oxidative) cyclase: 21410579.
  13(1)-Hydroxy-magnesium-protoporphyrin IX 13-monomethyl ester <=> 13(1)-Oxo-magnesium-protoporphyrin IX 13-monomethyl ester. 13(1)-Hydroxy-magnesium-protoporphyrin IX 13-monomethyl ester + NADPH + H+ + Oxygen <=> 13(1)-Oxo-magnesium-protoporphyrin IX 13-monomethyl ester + NADP+ + 2 H2O (R06266, EC 1.14.13.81). Catalysed by magnesium-protoporphyrin IX monomethyl ester (oxidative) cyclase: 21410579.
  13(1)-Oxo-magnesium-protoporphyrin IX 13-monomethyl ester <=> Divinylprotochlorophyllide. 13(1)-Oxo-magnesium-protoporphyrin IX 13-monomethyl ester + NADPH + H+ + Oxygen <=> Divinylprotochlorophyllide + NADP+ + 2 H2O (R06267, EC 1.14.13.81). Catalysed by magnesium-protoporphyrin IX monomethyl ester (oxidative) cyclase: 21410579.
  Heme <=> Heme O. Heme + H2O + trans,trans-Farnesyl diphosphate <=> Heme O + Diphosphate (R07411, EC 2.5.1.141). Catalysed by heme o synthase: 21390710.
  Heme O <=> Heme A. Heme O + H2O + 2 Acceptor <=> Heme A + 2 Reduced acceptor (R07412, EC 1.17.99.9). Catalysed by heme a synthase: 21406515.
  Heme <=> Biliverdin. Heme + 6 Reduced ferredoxin + 3 Oxygen + 6 H+ <=> Biliverdin + Fe2+ + CO + 6 Oxidized ferredoxin + 3 H2O (R11579, EC 1.14.15.20). Catalysed by heme oxygenase (biliverdin-producing, ferredoxin): 21389018, 21398566, 21406449.
  3-Phospho-D-glycerate <=> 3-Phospho-D-glyceroyl phosphate. ATP + 3-Phospho-D-glycerate <=> ADP + 3-Phospho-D-glyceroyl phosphate (R01512, EC 2.7.2.3). Catalysed by phosphoglycerate kinase: 21386560, 21386562, 21407079.
  3-Phospho-D-glycerate <=> 3-Phosphonooxypyruvate. 3-Phospho-D-glycerate + NAD+ <=> 3-Phosphonooxypyruvate + NADH + H+ (R01513, EC 1.1.1.95). Catalysed by D-3-phosphoglycerate dehydrogenase / 2-oxoglutarate reductase: 112092816, 21388471, 21390205, 21410088.
  L-Serine <=> Pyruvate. L-Serine <=> Pyruvate + Ammonia (R00220, EC 4.3.1.19). Catalysed by threonine dehydratase: 21405440.
  L-Serine <=> O-Phospho-L-serine. O-Phospho-L-serine + H2O <=> L-Serine + Orthophosphate (R00582, EC 3.1.3.3). Catalysed by phosphoserine phosphatase: 112093371.
  O-Phospho-L-serine <=> 3-Phosphonooxypyruvate. O-Phospho-L-serine + 2-Oxoglutarate <=> 3-Phosphonooxypyruvate + L-Glutamate (R04173, EC 2.6.1.52). Catalysed by phosphoserine aminotransferase: 21409226.
  L-Cystathionine <=> L-Homocysteine. L-Cystathionine + H2O <=> L-Homocysteine + Ammonia + Pyruvate (R01286, EC 4.4.1.13). Catalysed by cysteine-S-conjugate beta-lyase: 21384734.
  2-(2'-Methylthio)ethylmalic acid <=> 3-(2'-Methylthio)ethylmalic acid (R08620, EC 4.2.1.170). Catalysed by 3-isopropylmalate/(R)-2-methylmalate dehydratase large subunit: 21394532.
  2-Oxo-5-methylthiopentanoic acid <=> Homomethionine. 2-Oxo-5-methylthiopentanoic acid + L-Amino acid <=> Homomethionine + 2-Oxo acid (R08622, EC 2.6.1.-). Catalysed by branched-chain amino acid aminotransferase: 21385782, 21390509, 21390510, 21391165.
  4-Methylthiobutylthiohydroximate <=> 3-Methylthiopropyl-desulfoglucosinolate. 4-Methylthiobutylthiohydroximate + UDP-glucose <=> 3-Methylthiopropyl-desulfoglucosinolate + UDP (R08668, EC 2.4.1.195). Catalysed by N-hydroxythioamide S-beta-glucosyltransferase: 21389846, 21410438.
  L-Homocysteine <=> L-Methionine. 5-Methyltetrahydropteroyltri-L-glutamate + L-Homocysteine <=> Tetrahydropteroyltri-L-glutamate + L-Methionine (R04405, EC 2.1.1.14). Catalysed by 5-methyltetrahydropteroyltriglutamate--homocysteine methyltransferase: 21392700, 21412760.
  L-Homocysteine <=> L-Methionine. S-Methyl-L-methionine + L-Homocysteine <=> 2 L-Methionine (R11063, EC 2.1.1.10). Catalysed by homocysteine S-methyltransferase: 21385627, 21392443, 21397785.
  2-Phospho-D-glycerate <=> Phosphoenolpyruvate. 2-Phospho-D-glycerate <=> Phosphoenolpyruvate + H2O (R00658, EC 4.2.1.11). Catalysed by enolase 1/2/3: 21385564, 21387090, 21387815, 21391586, 21404912, 21409952.
  2-Phospho-D-glycerate <=> 3-Phospho-D-glycerate (R01518, EC 5.4.2.11, 5.4.2.12). Catalysed by 2,3-bisphosphoglycerate-dependent phosphoglycerate mutase: 21399638, 21404399; 2,3-bisphosphoglycerate-independent phosphoglycerate mutase: 21405570; 2,3-bisphosphoglycerate-dependent phosphoglycerate mutase: 21394991.
  Ammonia <=> L-Glutamine. L-Glutamine + H2O <=> L-Glutamate + Ammonia (R00256, EC 6.3.5.5). Catalysed by carbamoyl-phosphate synthase large subunit: 21397563; carbamoyl-phosphate synthase small subunit: 21395420, 21401349.
  L-Proline <=> (S)-1-Pyrroline-5-carboxylate. L-Proline + NAD+ <=> (S)-1-Pyrroline-5-carboxylate + NADH + H+ (R01248, EC 1.5.1.2). Catalysed by pyrroline-5-carboxylate reductase: 21385027, 21407046.
  L-Proline <=> (S)-1-Pyrroline-5-carboxylate. L-Proline + NADP+ <=> (S)-1-Pyrroline-5-carboxylate + NADPH + H+ (R01251, EC 1.5.1.2). Catalysed by pyrroline-5-carboxylate reductase: 21385027, 21407046.
  L-Proline <=> (S)-1-Pyrroline-5-carboxylate. L-Proline + Quinone <=> (S)-1-Pyrroline-5-carboxylate + Hydroquinone (R01253, EC 1.5.5.2). Catalysed by proline dehydrogenase: 21393003.
  ATP + Glycerol <=> ADP + sn-Glycerol 3-phosphate (R00847, EC 2.7.1.30). Catalysed by glycerol kinase: 21408418.
  Links sn-Glycerol 3-phosphate and Glycerol. sn-Glycerol 3-phosphate + H2O <=> Glycerol + Orthophosphate (R00841, EC 3.1.3.21). Catalysed by (DL)-glycerol-3-phosphatase: 21396038.
  ADP <=> ATP. ATP + H2O <=> ADP + Orthophosphate (R00086, EC 3.6.1.15, 3.6.1.5). Catalysed by apyrase: 21385727; nucleoside-triphosphatase: 21390485; apyrase: 21396851.
  Links 1-Acylglycerol and Glycerol. 1-Acylglycerol + H2O <=> Glycerol + Fatty acid (R01351, EC 3.1.1.23). Catalysed by acylglycerol lipase: 21386035, 21387798.
  Links D-Glyceraldehyde and D-Glycerate. D-Glyceraldehyde + NAD+ + H2O <=> D-Glycerate + NADH + H+ (R01752, EC 1.2.1.3). Catalysed by aldehyde dehydrogenase (NAD+): 21387703, 21391306, 21396538, 21398109, 21398387, 21409433, 21410404; aldehyde dehydrogenase family 7 member A1: 21410030.
  Links Triacylglycerol and 1,2-Diacyl-sn-glycerol. Triacylglycerol + H2O <=> 1,2-Diacyl-sn-glycerol + Fatty acid (R02250, EC 3.1.1.3). Catalysed by TAG lipase / steryl ester hydrolase / phospholipase A2 / LPA acyltransferase: 21398622.
  1,2-Diacyl-sn-glycerol <=> Phosphatidate. Phosphatidate + H2O <=> 1,2-Diacyl-sn-glycerol + Orthophosphate (R02239, EC 3.1.3.4). Catalysed by phosphatidate phosphatase LPIN: 112095243, 21389190, 21412516; diacylglycerol diphosphate phosphatase / phosphatidate phosphatase: 21400334, 21400335, 21409713.
  Phosphatidylserine <=> Phosphatidylethanolamine. Phosphatidylserine <=> Phosphatidylethanolamine + CO2 (R02055, EC 4.1.1.65). Catalysed by phosphatidylserine decarboxylase: 21406835, 21406927.
  Phosphatidylethanolamine <=> Phosphatidate. Phosphatidylethanolamine + H2O <=> Ethanolamine + Phosphatidate (R02051, EC 3.1.4.4). Catalysed by phospholipase D1/2: 112093610, 21387316, 21388716, 21394887, 21397448, 21403667, 21405914, 21408466, 21409260; phospholipase D3/4: 21396388.
  Phosphatidate <=> CDP-diacylglycerol. CTP + Phosphatidate <=> Diphosphate + CDP-diacylglycerol (R01799, EC 2.7.7.41). Catalysed by phosphatidate cytidylyltransferase: 21396793, 21399329, 21403760.
  Phosphatidylcholine <=> Phosphatidate. Phosphatidylcholine + H2O <=> Phosphatidate + Choline (R01310, EC 3.1.4.4). Catalysed by phospholipase D1/2: 112093610, 21387316, 21388716, 21394887, 21397448, 21403667, 21405914, 21408466, 21409260; phospholipase D3/4: 21396388.
  Phosphatidate <=> 1-Acyl-sn-glycerol 3-phosphate. Phosphatidate + CoA <=> 1-Acyl-sn-glycerol 3-phosphate + Acyl-CoA (R02241, EC 2.3.1.51). Catalysed by 1-acyl-sn-glycerol-3-phosphate acyltransferase: 21408608; lysocardiolipin and lysophospholipid acyltransferase: 21404082, 21409585; lysophospholipid acyltransferase: 21393870; lysophosphatidic acid acyltransferase / lysophosphatidylinositol acyltransferase: 112092696, 21392669; TAG lipase / steryl ester hydrolase / phospholipase A2 / LPA acyltransferase: 21398622.
  Phosphatidylcholine <=> 1,2-Diacyl-sn-glycerol. Phosphatidylcholine + H2O <=> 1,2-Diacyl-sn-glycerol + Choline phosphate (R01312, EC 3.1.4.3). Catalysed by phospholipase C: 21386123, 21393417, 21404850, 21406599.
  1,2-Diacyl-sn-glycerol <=> Phosphatidate. ATP + 1,2-Diacyl-sn-glycerol <=> ADP + Phosphatidate (R02240, EC 2.7.1.107). Catalysed by diacylglycerol kinase (ATP): 21389556, 21401675, 21405025, 21407694.
  Links 1,2-Diacyl-sn-glycerol and Triacylglycerol. Phospholipid + 1,2-Diacyl-sn-glycerol <=> Lysophospholipid + Triacylglycerol (R05333, EC 2.3.1.158). Catalysed by phospholipid:diacylglycerol acyltransferase: 21396621, 21397235, 21409968.
  Links Triacylglycerol and 1,2-Diacyl-sn-glycerol. Triacylglycerol + CoA <=> 1,2-Diacyl-sn-glycerol + Acyl-CoA (R02251, EC 2.3.1.20). Catalysed by diacylglycerol O-acyltransferase 1: 21409930; diacylglycerol O-acyltransferase 2, plant: 21390460; diacylglycerol O-acyltransferase 3, plant: 21408794; diacylglycerol/phytol O-acyltransferase: 21392077, 21393539.
  Links 1,2-Diacyl-sn-glycerol and Sulfoquinovosyldiacylglycerol. UDP-6-sulfoquinovose + 1,2-Diacyl-sn-glycerol <=> Sulfoquinovosyldiacylglycerol + UDP (R06867). Catalysed by sulfoquinovosyltransferase: 21406349.
  Phosphatidylcholine <=> (9Z,12Z,15Z)-Octadecatrienoic acid. Phosphatidylcholine + H2O <=> 1-Acyl-sn-glycero-3-phosphocholine + (9Z,12Z,15Z)-Octadecatrienoic acid (R07859, EC 3.1.1.4). Catalysed by secretory phospholipase A2: 21389021; TAG lipase / steryl ester hydrolase / phospholipase A2 / LPA acyltransferase: 21398622.
  Phosphatidylcholine <=> (9Z,12Z,15Z)-Octadecatrienoic acid. Phosphatidylcholine + H2O <=> 2-Acyl-sn-glycero-3-phosphocholine + (9Z,12Z,15Z)-Octadecatrienoic acid (R07860, EC 3.1.1.32). Catalysed by phospholipase A1: 21388847; phospholipase A1: 21389050, 21401442.
  Phosphatidylethanolamine <=> 1,2-Diacyl-sn-glycerol. Phosphatidylethanolamine + H2O <=> 1,2-Diacyl-sn-glycerol + Ethanolamine phosphate (R02052, EC 3.1.4.3, 3.1.4.62). Catalysed by phospholipase C: 21386123, 21393417, 21404850, 21406599; ceramide phosphoethanolamine synthase / phosphatidylethanolamine phospholipase C: 21406403.
  Phosphatidyl-N-methylethanolamine <=> Phosphatidyl-N-dimethylethanolamine. S-Adenosyl-L-methionine + Phosphatidyl-N-methylethanolamine <=> S-Adenosyl-L-homocysteine + Phosphatidyl-N-dimethylethanolamine (R03424, EC 2.1.1.71). Catalysed by phosphatidyl-N-methylethanolamine N-methyltransferase: 21401035.
  Phosphatidyl-N-dimethylethanolamine <=> Phosphatidylcholine. S-Adenosyl-L-methionine + Phosphatidyl-N-dimethylethanolamine <=> S-Adenosyl-L-homocysteine + Phosphatidylcholine (R01320, EC 2.1.1.71). Catalysed by phosphatidyl-N-methylethanolamine N-methyltransferase: 21401035.
  Phosphatidylethanolamine <=> 1,2-Diacyl-sn-glycerol. CDP-ethanolamine + 1,2-Diacyl-sn-glycerol <=> CMP + Phosphatidylethanolamine (R02057, EC 2.7.8.1). Catalysed by ethanolaminephosphotransferase: 21409196.
  Phosphatidylserine <=> Phosphatidylethanolamine. Phosphatidylethanolamine + L-Serine <=> Phosphatidylserine + Ethanolamine (R07376, EC 2.7.8.29). Catalysed by phosphatidylserine synthase 2: 21408531.
  ADP <=> ATP. ATP + NDP <=> ADP + Nucleoside triphosphate (R00331, EC 2.7.4.6). Catalysed by nucleoside-diphosphate kinase: 21384982, 21385232, 21390332.
  L-Ornithine <=> L-Glutamate 5-semialdehyde. L-Ornithine + 2-Oxoglutarate <=> L-Glutamate 5-semialdehyde + L-Glutamate (R00667, EC 2.6.1.13). Catalysed by ornithine--oxo-acid transaminase: 21388801.
  L-Glutamate 5-semialdehyde <=> L-Glutamyl 5-phosphate. L-Glutamate 5-semialdehyde + Orthophosphate + NADP+ <=> L-Glutamyl 5-phosphate + NADPH + H+ (R03313, EC 1.2.1.41). Catalysed by delta-1-pyrroline-5-carboxylate synthetase: 21393693, 21399994.
  N-Acetyl-L-glutamate 5-semialdehyde <=> N-Acetyl-L-glutamate 5-phosphate. N-Acetyl-L-glutamate 5-semialdehyde + Orthophosphate + NADP+ <=> N-Acetyl-L-glutamate 5-phosphate + NADPH + H+ (R03443, EC 1.2.1.38). Catalysed by N-acetyl-gamma-glutamyl-phosphate reductase: 21409534.
  L-Ornithine <=> Putrescine. L-Ornithine <=> Putrescine + CO2 (R00670, EC 4.1.1.17). Catalysed by ornithine decarboxylase: 112091987, 21394895, 21399851.
  N-Methylputrescine <=> 1-Methylpyrrolinium. N-Methylputrescine + Oxygen + H+ <=> 1-Methylpyrrolinium + Hydrogen peroxide + Ammonia (R04027, EC 1.4.3.21). Catalysed by primary-amine oxidase: 21395595, 21395599, 21395600, 21397679, 21406007, 21406008, 21410311.
  S-Adenosylmethioninamine + Putrescine <=> Spermidine. S-Adenosylmethioninamine + Putrescine <=> 5'-Methylthioadenosine + Spermidine (R01920, EC 2.5.1.16). Catalysed by spermidine synthase: 21386265, 21398107, 21410406.
  sn-Glycerol 3-phosphate <=> Glycerone phosphate. sn-Glycerol 3-phosphate + NAD+ <=> Glycerone phosphate + NADH + H+ (R00842, EC 1.1.1.8). Catalysed by glycerol-3-phosphate dehydrogenase (NAD+): 21391994, 21394519, 21399591, 21400678.
  sn-Glycerol 3-phosphate <=> Glycerone phosphate. sn-Glycerol 3-phosphate + FAD <=> Glycerone phosphate + FADH2 (R00848, EC 1.1.5.3). Catalysed by glycerol-3-phosphate dehydrogenase: 21400082.
  sn-Glycerol 3-phosphate <=> 1-Acyl-sn-glycerol 3-phosphate. sn-Glycerol 3-phosphate + Acyl-CoA <=> 1-Acyl-sn-glycerol 3-phosphate + CoA (R00851, EC 2.3.1.15). Catalysed by glycerol-3-phosphate O-acyltransferase 3/4: 21397521; glycerol-3-phosphate acyltransferase: 21395623, 21398684, 21401727, 21404249, 21408047.
  sn-Glycerol 3-phosphate <=> 2-Acyl-sn-glycerol 3-phosphate. sn-Glycerol 3-phosphate + Acyl-CoA <=> 2-Acyl-sn-glycerol 3-phosphate + CoA (R06872, EC 2.3.1.198). Catalysed by glycerol-3-phosphate acyltransferase: 21395623, 21398684, 21401727, 21404249, 21408047.
  D-Ribulose 5-phosphate <=> D-Xylulose 5-phosphate (R01529, EC 5.1.3.1). Catalysed by ribulose-phosphate 3-epimerase: 21399034, 21400607.
  4-Hydroxy-3-polyprenylbenzoate <=> 3,4-Dihydroxy-5-polyprenylbenzoate. 4-Hydroxy-3-polyprenylbenzoate + 2 Reduced [2Fe-2S] ferredoxin + Oxygen + 2 H+ <=> 3,4-Dihydroxy-5-polyprenylbenzoate + 2 Oxidized [2Fe-2S] ferredoxin + H2O (R08770, EC 1.14.15.45). Catalysed by 4-hydroxy-3-polyprenylbenzoate 5-hydroxylase / 2-methoxy-6-polyprenylphenol 4-hydroxylase: 21386624.
  3,4-Dihydroxy-5-polyprenylbenzoate <=> 3-Methoxy-4-hydroxy-5-polyprenylbenzoate. 3,4-Dihydroxy-5-polyprenylbenzoate + S-Adenosyl-L-methionine <=> 3-Methoxy-4-hydroxy-5-polyprenylbenzoate + S-Adenosyl-L-homocysteine (R08771, EC 2.1.1.114). Catalysed by polyprenyldihydroxybenzoate methyltransferase / 3-demethylubiquinol 3-O-methyltransferase: 112091045, 21403799.
  3-Methoxy-4-hydroxy-5-polyprenylbenzoate <=> 2-Polyprenyl-6-methoxyphenol. 3-Methoxy-4-hydroxy-5-polyprenylbenzoate <=> 2-Polyprenyl-6-methoxyphenol + CO2 (R08772, EC 4.1.1.130). Catalysed by 4-hydroxy-3-methoxy-5-polyprenylbenzoate decarboxylase: 21409096.
  2-Polyprenyl-6-methoxyphenol <=> 2-Polyprenyl-6-methoxy-1,4-benzoquinone. 2-Polyprenyl-6-methoxyphenol + Oxygen <=> 2-Polyprenyl-6-methoxy-1,4-benzoquinone + H2O (R08773, EC 1.14.13.-). Catalysed by 4-hydroxy-3-polyprenylbenzoate 5-hydroxylase / 2-methoxy-6-polyprenylphenol 4-hydroxylase: 21386624.
  2-Polyprenyl-6-methoxy-1,4-benzoquinone <=> 2-Polyprenyl-3-methyl-6-methoxy-1,4-benzoquinone. 2-Polyprenyl-6-methoxy-1,4-benzoquinone + S-Adenosyl-L-methionine <=> 2-Polyprenyl-3-methyl-6-methoxy-1,4-benzoquinone + S-Adenosyl-L-homocysteine (R08774). Catalysed by 2-methoxy-6-polyprenyl-1,4-benzoquinol methylase: 21392553.
  2-Polyprenyl-3-methyl-5-hydroxy-6-methoxy-1,4-benzoquinone <=> Ubiquinone. 2-Polyprenyl-3-methyl-5-hydroxy-6-methoxy-1,4-benzoquinone + S-Adenosyl-L-methionine <=> Ubiquinone + S-Adenosyl-L-homocysteine (R08781, EC 2.1.1.64). Catalysed by polyprenyldihydroxybenzoate methyltransferase / 3-demethylubiquinol 3-O-methyltransferase: 112091045, 21403799.
  Indolylmethylthiohydroximate <=> Indolylmethyl-desulfoglucosinolate. Indolylmethylthiohydroximate + UDP-glucose <=> Indolylmethyl-desulfoglucosinolate + UDP (R08164, EC 2.4.1.195). Catalysed by N-hydroxythioamide S-beta-glucosyltransferase: 21389846, 21410438.
  D-Fructose 6-phosphate <=> D-Fructose 1,6-bisphosphate. ATP + D-Fructose 6-phosphate <=> ADP + D-Fructose 1,6-bisphosphate (R00756, EC 2.7.1.11). Catalysed by 6-phosphofructokinase 1: 21384842, 21388958, 21389326, 21391915, 21400931, 21408961.
  D-Fructose 1,6-bisphosphate <=> Glycerone phosphate + D-Glyceraldehyde 3-phosphate (R01068, EC 4.1.2.13). Catalysed by fructose-bisphosphate aldolase, class I: 21396966, 21396969, 21396971, 21396972, 21401503, 21403127, 21408525, 21409363.
  D-Glyceraldehyde 3-phosphate <=> Glycerone phosphate (R01015, EC 5.3.1.1). Catalysed by triosephosphate isomerase (TIM): 21394030, 21407669, 21407946.
  D-Glyceraldehyde 3-phosphate <=> 3-Phospho-D-glyceroyl phosphate. D-Glyceraldehyde 3-phosphate + Orthophosphate + NAD+ <=> 3-Phospho-D-glyceroyl phosphate + NADH + H+ (R01061, EC 1.2.1.12). Catalysed by glyceraldehyde 3-phosphate dehydrogenase (phosphorylating): 21390149, 21390327, 21406686.
  D-Glyceraldehyde 3-phosphate + D-Fructose 6-phosphate <=> D-Erythrose 4-phosphate + D-Xylulose 5-phosphate. D-Fructose 6-phosphate + D-Glyceraldehyde 3-phosphate <=> D-Erythrose 4-phosphate + D-Xylulose 5-phosphate (R01067, EC 2.2.1.1). Catalysed by transketolase: 21408272.
  D-Glyceraldehyde 3-phosphate + Sedoheptulose 7-phosphate <=> D-Xylulose 5-phosphate + D-Ribose 5-phosphate. Sedoheptulose 7-phosphate + D-Glyceraldehyde 3-phosphate <=> D-Ribose 5-phosphate + D-Xylulose 5-phosphate (R01641, EC 2.2.1.1). Catalysed by transketolase: 21408272.
  D-Ribose 5-phosphate <=> 5-Phospho-alpha-D-ribose 1-diphosphate. ATP + D-Ribose 5-phosphate <=> AMP + 5-Phospho-alpha-D-ribose 1-diphosphate (R01049, EC 2.7.6.1). Catalysed by ribose-phosphate pyrophosphokinase: 21406085, 21406631.
  D-Ribose 5-phosphate <=> D-Ribulose 5-phosphate (R01056, EC 5.3.1.6). Catalysed by ribose 5-phosphate isomerase A: 21396564, 21407327, 21408616.
  D-Glyceraldehyde 3-phosphate + Sedoheptulose 7-phosphate <=> D-Erythrose 4-phosphate + D-Fructose 6-phosphate. Sedoheptulose 7-phosphate + D-Glyceraldehyde 3-phosphate <=> D-Erythrose 4-phosphate + D-Fructose 6-phosphate (R08575, EC 2.2.1.2). Catalysed by transaldolase: 21385369, 21401981.
  D-Fructose 6-phosphate <=> D-Fructose 1,6-bisphosphate. D-Fructose 1,6-bisphosphate + H2O <=> D-Fructose 6-phosphate + Orthophosphate (R00762, EC 3.1.3.11). Catalysed by fructose-1,6-bisphosphatase I: 21384661, 21400859, 21406393, 21406394.
  D-Fructose 6-phosphate <=> D-Fructose 1,6-bisphosphate. Diphosphate + D-Fructose 6-phosphate <=> Orthophosphate + D-Fructose 1,6-bisphosphate (R00764, EC 2.7.1.90). Catalysed by diphosphate-dependent phosphofructokinase: 21387577, 21397298, 21407517.
  2-Oxoadipate <=> Glutaryl-CoA. 2-Oxoadipate + CoA + NAD+ <=> Glutaryl-CoA + CO2 + NADH + H+ (R01933, EC 1.2.1.-). Catalysed by dihydrolipoyl dehydrogenase: 21391122, 21408817; 2-oxoglutarate dehydrogenase E2 component (dihydrolipoamide succinyltransferase): 21395175.
  L-2-Aminoadipate 6-semialdehyde <=> N6-(L-1,3-Dicarboxypropyl)-L-lysine. N6-(L-1,3-Dicarboxypropyl)-L-lysine + NAD+ + H2O <=> L-Glutamate + L-2-Aminoadipate 6-semialdehyde + NADH + H+ (R02313, EC 1.5.1.9). Catalysed by alpha-aminoadipic semialdehyde synthase: 21402511.
  N6-(L-1,3-Dicarboxypropyl)-L-lysine <=> L-Lysine. N6-(L-1,3-Dicarboxypropyl)-L-lysine + NADP+ + H2O <=> L-Lysine + 2-Oxoglutarate + NADPH + H+ (R00716, EC 1.5.1.8). Catalysed by alpha-aminoadipic semialdehyde synthase: 21402511.
  L-2-Aminoadipate <=> L-2-Aminoadipate 6-semialdehyde. L-2-Aminoadipate 6-semialdehyde + NAD+ + H2O <=> L-2-Aminoadipate + NADH + H+ (R03102, EC 1.2.1.31). Catalysed by aldehyde dehydrogenase family 7 member A1: 21410030.
  L-2-Aminoadipate <=> L-2-Aminoadipate 6-semialdehyde. L-2-Aminoadipate 6-semialdehyde + NADP+ + H2O <=> L-2-Aminoadipate + NADPH + H+ (R03103, EC 1.2.1.31). Catalysed by aldehyde dehydrogenase family 7 member A1: 21410030.
  Indole <=> L-Tryptophan. L-Serine + Indole <=> L-Tryptophan + H2O (R00674, EC 4.2.1.20). Catalysed by tryptophan synthase alpha chain: 21395763; tryptophan synthase beta chain: 21396082, 21400783; tryptophan synthase beta chain: 21393007.
  S-Adenosyl-L-methionine <=> S-Adenosylmethioninamine. S-Adenosyl-L-methionine + H+ <=> S-Adenosylmethioninamine + CO2 (R00178, EC 4.1.1.50). Catalysed by S-adenosylmethionine decarboxylase: 21391930, 21392996, 21394563, 21409192.
  Gibberellin A9 <=> Gibberellin A51. Gibberellin A9 + 2-Oxoglutarate + Oxygen <=> Gibberellin A51 + Succinate + CO2 (R06337, EC 1.14.11.13). Catalysed by gibberellin 2beta-dioxygenase: 21384020, 21389418, 21390996, 21395136, 21395138, 21397937, 21398069, 21401739, 21404511.
  Gibberellin A51 <=> Gibberellin A51-catabolite (R06343, EC 1.14.11.13). Catalysed by gibberellin 2beta-dioxygenase: 21384020, 21389418, 21390996, 21395136, 21395138, 21397937, 21398069, 21401739, 21404511.
  L-Arginine <=> Urea + L-Ornithine. L-Arginine + H2O <=> L-Ornithine + Urea (R00551, EC 3.5.3.1). Catalysed by arginase: 21408278.
  L-Arginine <=> Agmatine. L-Arginine <=> Agmatine + CO2 (R00566, EC 4.1.1.19). Catalysed by arginine decarboxylase: 21387985.
  Agmatine <=> N-Carbamoylputrescine. Agmatine + H2O <=> N-Carbamoylputrescine + Ammonia (R01416, EC 3.5.3.12). Catalysed by agmatine deiminase: 21388793.
  Isocitrate <=> 2-Oxoglutarate. Isocitrate + NAD+ <=> 2-Oxoglutarate + CO2 + NADH + H+ (R00709, EC 1.1.1.41). Catalysed by isocitrate dehydrogenase (NAD+): 21390016, 21407110.
  Isocitrate <=> Oxalosuccinate. Isocitrate + NADP+ <=> Oxalosuccinate + NADPH + H+ (R01899, EC 1.1.1.42). Catalysed by isocitrate dehydrogenase: 21391200, 21402150, 21403427.
  Oxalosuccinate <=> 2-Oxoglutarate. Oxalosuccinate <=> 2-Oxoglutarate + CO2 (R00268, EC 1.1.1.42). Catalysed by isocitrate dehydrogenase: 21391200, 21402150, 21403427.
  (S)-Malate <=> Fumarate. (S)-Malate <=> Fumarate + H2O (R01082, EC 4.2.1.2). Catalysed by fumarate hydratase, class II: 21390880.
  D-Glucose 1-phosphate <=> alpha-D-Glucose 6-phosphate (R00959, EC 5.4.2.2). Catalysed by phosphoglucomutase: 21386357, 21395227.
  alpha-D-Glucose 6-phosphate <=> beta-D-Glucose 6-phosphate (R02739, EC 5.1.3.15, 5.3.1.9). Catalysed by glucose-6-phosphate 1-epimerase: 21386607, 21395314, 21397732, 21399769, 21403466; glucose-6-phosphate isomerase: 21391114, 21404047.
  beta-D-Glucose 6-phosphate <=> D-Glucono-1,5-lactone 6-phosphate. beta-D-Glucose 6-phosphate + NADP+ <=> D-Glucono-1,5-lactone 6-phosphate + NADPH + H+ (R02736, EC 1.1.1.363, 1.1.1.49). Catalysed by glucose-6-phosphate 1-dehydrogenase: 112093015, 21399423, 21400465, 21400649, 21401827.
  D-Glucono-1,5-lactone 6-phosphate <=> 6-Phospho-D-gluconate. D-Glucono-1,5-lactone 6-phosphate + H2O <=> 6-Phospho-D-gluconate (R02035, EC 3.1.1.31). Catalysed by 6-phosphogluconolactonase: 112094922, 21385254, 21409102.
  6-Phospho-D-gluconate <=> D-Ribulose 5-phosphate. 6-Phospho-D-gluconate + NADP+ <=> D-Ribulose 5-phosphate + CO2 + NADPH + H+ (R01528, EC 1.1.1.44). Catalysed by 6-phosphogluconate dehydrogenase: 21392983, 21395321, 21409183.
  6-Phospho-D-gluconate <=> D-Ribulose 5-phosphate. 6-Phospho-D-gluconate + NAD+ <=> D-Ribulose 5-phosphate + CO2 + NADH + H+ (R10221, EC 1.1.1.343). Catalysed by 6-phosphogluconate dehydrogenase: 21392983, 21395321, 21409183.
  beta-D-Glucose 6-phosphate <=> D-Glucono-1,5-lactone 6-phosphate. beta-D-Glucose 6-phosphate + NAD+ <=> D-Glucono-1,5-lactone 6-phosphate + NADH + H+ (R10907, EC 1.1.1.363). Catalysed by glucose-6-phosphate 1-dehydrogenase: 112093015, 21399423, 21400465, 21400649, 21401827.
  alpha-D-Glucose 6-phosphate <=> beta-D-Fructose 6-phosphate (R02740, EC 5.3.1.9). Catalysed by glucose-6-phosphate isomerase: 21391114, 21404047.
  alpha-D-Glucose 6-phosphate <=> D-Fructose 6-phosphate (R13199, EC 5.3.1.9). Catalysed by glucose-6-phosphate isomerase: 21391114, 21404047.
  D-Glucose 1-phosphate <=> D-Glucose 6-phosphate (R08639, EC 5.4.2.2). Catalysed by phosphoglucomutase: 21386357, 21395227.
  D-Glucose 6-phosphate <=> D-Glucose. ATP + D-Glucose <=> ADP + D-Glucose 6-phosphate (R00299, EC 2.7.1.1). Catalysed by hexokinase: 21390410, 21396697, 21399118, 21408947.
  D-Gluconic acid <=> 6-Phospho-D-gluconate. ATP + D-Gluconic acid <=> ADP + 6-Phospho-D-gluconate (R01737, EC 2.7.1.12). Catalysed by gluconokinase: 21396738.
  D-Glucose 6-phosphate <=> D-Fructose 6-phosphate (R00771, EC 5.3.1.9). Catalysed by glucose-6-phosphate isomerase: 21391114, 21404047.
  D-Glucose 6-phosphate <=> 1D-myo-Inositol 3-phosphate (R07324, EC 5.5.1.4). Catalysed by myo-inositol-1-phosphate synthase: 21387038, 21399651.
  1D-myo-Inositol 3-phosphate <=> myo-Inositol. 1D-myo-Inositol 3-phosphate + H2O <=> myo-Inositol + Orthophosphate (R01187, EC 3.1.3.25). Catalysed by myo-inositol-1(or 4)-monophosphatase: 21401440; inositol-phosphate phosphatase / L-galactose 1-phosphate phosphatase: 21387774; inositol-phosphate phosphatase / L-galactose 1-phosphate phosphatase / histidinol-phosphatase: 21384156.
  1D-myo-Inositol 3-phosphate <=> myo-Inositol. ATP + myo-Inositol <=> ADP + 1D-myo-Inositol 3-phosphate (R07279, EC 2.7.1.64). Catalysed by 1D-myo-inositol 3-kinase: 21404842.
  Starch <=> D-Glucose 1-phosphate. Starch + Orthophosphate <=> Amylose + D-Glucose 1-phosphate (R02111, EC 2.4.1.1). Catalysed by glycogen phosphorylase: 21398175, 21403869, 21404904; 4-alpha-glucanotransferase: 21402976, 21410504.
  Starch <=> Maltose + Dextrin. Starch <=> Dextrin + Maltose (R02112, EC 3.2.1.1, 3.2.1.2). Catalysed by alpha-amylase: 21389771, 21389772, 21394903, 21403885, 21403957; beta-amylase: 21386208, 21391214, 21394621, 21400287, 21400288, 21401263, 21406136.
  Maltodextrin <=> Maltose. Maltodextrin + H2O <=> Maltose (R11262, EC 3.2.1.1, 3.2.1.2). Catalysed by alpha-amylase: 21389771, 21389772, 21394903, 21403885, 21403957; beta-amylase: 21386208, 21391214, 21394621, 21400287, 21400288, 21401263, 21406136.
  alpha,alpha-Trehalose <=> D-Glucose. alpha,alpha-Trehalose + H2O <=> 2 D-Glucose (R00010, EC 3.2.1.28). Catalysed by alpha,alpha-trehalase: 21391201, 21391205.
  Naringenin <=> Eriodictyol. Naringenin + [Reduced NADPH---hemoprotein reductase] + Oxygen <=> Eriodictyol + [Oxidized NADPH---hemoprotein reductase] + H2O (R02442, EC 1.14.14.82). Catalysed by flavonoid 3'-monooxygenase: 21388201, 21388202.
  Eriodictyol <=> Taxifolin. Eriodictyol + 2-Oxoglutarate + Oxygen <=> Taxifolin + Succinate + CO2 (R03640, EC 1.14.11.9). Catalysed by naringenin 3-dioxygenase: 21409326.
  Taxifolin <=> Quercetin. Taxifolin + 2-Oxoglutarate + Oxygen <=> Quercetin + Succinate + CO2 + H2O (R02160, EC 1.14.20.6). Catalysed by flavonol synthase: 21396296, 21403067, 21406496, 21406497, 21406498.
  Isoquercitrin <=> Rutin. Isoquercitrin + UDP-L-rhamnose <=> Rutin + UDP (R04900, EC 2.4.1.159). Catalysed by flavonol-3-O-glucoside L-rhamnosyltransferase: 112091444, 21385665, 21393595, 21393596.
  Isoquercitrin <=> Quercetin 3-O-beta-D-glucosyl-(1->2)-beta-D-glucoside. Isoquercitrin + UDP-glucose <=> Quercetin 3-O-beta-D-glucosyl-(1->2)-beta-D-glucoside + UDP (R06812, EC 2.4.1.239). Catalysed by flavonol-3-O-glucoside/galactoside glucosyltransferase: 112091447, 21385735, 21393840, 21398149.
  Dihydromyricetin <=> Myricetin. Dihydromyricetin + 2-Oxoglutarate + Oxygen <=> Myricetin + Succinate + CO2 + H2O (R06539, EC 1.14.20.6). Catalysed by flavonol synthase: 21396296, 21403067, 21406496, 21406497, 21406498.
  Pentahydroxyflavanone <=> Dihydromyricetin. Pentahydroxyflavanone + 2-Oxoglutarate + Oxygen <=> Dihydromyricetin + Succinate + CO2 (R05039, EC 1.14.11.9). Catalysed by naringenin 3-dioxygenase: 21409326.
  Apigenin <=> Luteolin. Apigenin + [Reduced NADPH---hemoprotein reductase] + Oxygen <=> Luteolin + [Oxidized NADPH---hemoprotein reductase] + H2O (R06537, EC 1.14.14.82). Catalysed by flavonoid 3'-monooxygenase: 21388201, 21388202.
  Succinate <=> Succinyl-CoA. GTP + Succinate + CoA <=> GDP + Orthophosphate + Succinyl-CoA (R00432, EC 6.2.1.4). Catalysed by succinyl-CoA synthetase alpha subunit: 21390790; succinyl-CoA synthetase beta subunit: 21389381.
  Succinate <=> Succinyl-CoA. ITP + Succinate + CoA <=> IDP + Orthophosphate + Succinyl-CoA (R00727, EC 6.2.1.4). Catalysed by succinyl-CoA synthetase alpha subunit: 21390790; succinyl-CoA synthetase beta subunit: 21389381.
  Succinate <=> Fumarate. Quinone + Succinate <=> Hydroquinone + Fumarate (R02164, EC 1.3.5.1). Catalysed by succinate dehydrogenase (ubiquinone) flavoprotein subunit: 21409468; succinate dehydrogenase (ubiquinone) iron-sulfur subunit: 21400669; succinate dehydrogenase (ubiquinone) subunit 4: 21397846.
  O-Phospho-L-homoserine <=> L-Cystathionine. O-Phospho-L-homoserine + L-Cysteine <=> L-Cystathionine + Orthophosphate (R13363, EC 2.5.1.160). Catalysed by plant cystathionine gamma-synthase: 21412898.
  L-Threonine <=> Glycine. L-Threonine <=> Glycine + Acetaldehyde (R00751, EC 4.1.2.48). Catalysed by threonine aldolase: 21407253.
  L-Threonine <=> 2-Oxobutanoate. L-Threonine <=> 2-Oxobutanoate + Ammonia (R00996, EC 4.3.1.19). Catalysed by threonine dehydratase: 21405440.
  Daidzein <=> 2'-Hydroxydaidzein. Daidzein + [Reduced NADPH---hemoprotein reductase] + Oxygen <=> 2'-Hydroxydaidzein + [Oxidized NADPH---hemoprotein reductase] + H2O (R06606, EC 1.14.14.90). Catalysed by isoflavone/4'-methoxyisoflavone 2'-hydroxylase: 21392635, 21392637, 21392638, 21392639, 21392640, 21392641.

The pathway described above: Biosynthesis of secondary metabolites - Morus notabilis
KEGG pathway mnt01110
